# Phosphotransferase system (PTS) - Streptomyces sp. Go-475
KEGG pathway stpg02060
Organism: Streptomyces sp. Go-475 (Prokaryotes > Bacteria > Actinomycetota > Streptomyces)
Projected from a reference pathway through KEGG orthologs, so not all of it need apply to this organism.
Only part of this genome's gene assignments is listed here.
Class: Environmental Information Processing > Membrane transport

Interactions and regulation (reference wiring, genes placed by orthology)
Key: -> activation, -| inhibition, => induced expression, =| repressed expression, --- binding, -+- dissociation, ..> indirect effect, -/- lost interaction, ... state change.
ptsI -> ptsH2 (phosphorylation)
ptsH2 -> crr; ptsG2/ptsG3; bglF (phosphorylation)
crr is linked to D-Glucose 6-phosphate (relation type not given)
ptsG2/ptsG3 is linked to N-Acetyl-D-glucosamine 6-phosphate (relation type not given)
crr is linked to Maltose 6'-phosphate/D-Glucose 6-phosphate (relation type not given)
bglF is linked to Arbutin 6-phosphate/Salicin 6-phosphate (relation type not given)
crr is linked to Arbutin 6-phosphate/Salicin 6-phosphate/6-Phospho-beta-D-glucosyl-(1,4)-D-glucose (relation type not given)
crr is linked to N-Acetylmuramic acid 6-phosphate (relation type not given)
crr is linked to alpha,alpha'-Trehalose 6-phosphate (relation type not given)
D-Glucose is linked to crr (relation type not given)
lacC1 is linked to beta-D-Fructose 1,6-bisphosphate (relation type not given)
N-Acetyl-D-glucosamine is linked to ptsG2/ptsG3 (relation type not given)
Maltose/D-Glucose is linked to crr (relation type not given)
Arbutin/Salicin is linked to bglF (relation type not given)
Arbutin/Salicin/Cellobiose is linked to crr (relation type not given)
alpha,alpha-Trehalose is linked to crr (relation type not given)
N-Acetylmuramate is linked to crr (relation type not given)

Genes
lacC1 (C1703_16240): 1-phosphofructokinase [K00882; EC 2.7.1.56]
bglF (C1703_16465): beta-glucoside PTS system EIICBA component [K02757; EC 2.7.1.-]
crr (C1703_05490): sugar PTS system EIIA component [K02777; EC 2.7.1.-]
ptsH2 (C1703_29545): phosphocarrier protein HPr [K02784]
ptsG2 (C1703_14585): N-acetylglucosamine PTS system EIICBA or EIICB component [K02804; EC 2.7.1.193]
ptsG3 (C1703_14590): N-acetylglucosamine PTS system EIICBA or EIICB component [K02804; EC 2.7.1.193]
ptsI (C1703_05495): phosphoenolpyruvate-protein phosphotransferase (PTS system enzyme I) [K08483; EC 2.7.3.9]
